AGORA 1.03 Clostridiales sp. 1_7_47FAA: Unassigned
Organism: Clostridiales sp. 1_7_47FAA
4 reactions and 5 genes.

1. Oxaloacetate Decarboxylase, EC 1.1.1.38, 1.1.1.40, 4.1.1.3
   H+ + Oxaloacetate => CO2 + pyruvate  (cytosol)
   Genes: (457421.5.peg.1182 and 457421.5.peg.1183) or 457421.5.peg.20

2. ATP:(R)-Glycerate 3-Phosphotransferase Ec:2.7.1.31
   ATP + D-glycerate => 3-Phospho-D-glycerate + ADP + H+  (cytosol)
   Genes: 457421.5.peg.994

3. Isocitrate:NADP+ Oxidoreductase (Decarboxylating) Ec:1.1.1.42
   Isocitrate + NADP+ <=> oxalatosuccinate(3-) + H+ + NADPH  (cytosol)
   Genes: 457421.5.peg.2134

4. Oxalosuccinate:NADP+ Oxidoreductase (Decarboxylating) Ec:1.1.1.42
   oxalatosuccinate(3-) + H+ => 2-Oxoglutarate + CO2  (cytosol)
   Genes: 457421.5.peg.2134